AGORA2 Streptococcus pneumoniae GA04672: Drug metabolism
Organism: Streptococcus pneumoniae GA04672
5 reactions and 4 genes.

1. Chloramphenicol Microbiota nitroreduction
   Chloramphenicol + H+ + NADPH <=> H2O + NADP+ + Nitrosochloramphenicol  (cytosol)
   Genes: 1069627.3.582.peg

2. Clonazepam Microbiota nitroreduction
   Clonazepam + 3 H+ + 3 NADPH <=> 7-Aminoclonazepam + 2 H2O + 3 NADP+  (cytosol)
   Genes: 1069627.3.582.peg

3. Cytidine Deaminase (Gemcitabine)
   Gemcitabine + H2O + H+ => 2,2-Difluorodeoxyuridine + Ammonium  (cytosol)
   Genes: 1069627.3.1256.peg or 1069627.3.803.peg

4. B-Galactosidase (Lactulose), Extracellular
   H2O + Lactulose => D-Fructose + D-Galactose  (extracellular space)
   Genes: 1069627.3.606_8.peg

5. Nitrazepam Microbiota nitroreduction
   3 H+ + 3 NADPH + Nitrazepam, Benzalin, Neozepam <=> 7-Amino Nitrozepam + 2 H2O + 3 NADP+  (cytosol)
   Genes: 1069627.3.582.peg

Genes: 1069627.3.582.peg, 1069627.3.1256.peg, 1069627.3.803.peg, 1069627.3.606_8.peg